Pathway: Starch and sucrose metabolism - Jeongeupia sp. USM3
KEGG pathway jeu00500
Organism: Jeongeupia sp. USM3 (Prokaryotes > Bacteria > Betaproteobacteria > Jeongeupia)
Derived from the reference map by orthology, which does not show that the pathway is active here.
Only part of this genome's gene assignments is listed here.
Class: Metabolism > Carbohydrate metabolism

[Reactions]
  D-Glucose 1-phosphate => UDP-glucose. UTP + D-Glucose 1-phosphate <=> Diphosphate + UDP-glucose (R00289, EC 2.7.7.9). Catalysed by UTP--glucose-1-phosphate uridylyltransferase: BJP62_01795.
  D-Glucose 1-phosphate <=> D-Glucose 6-phosphate (R08639, EC 5.4.2.2). Catalysed by phosphoglucomutase: BJP62_15010; phosphomannomutase / phosphoglucomutase: BJP62_16485.
  D-Glucose 1-phosphate => CDP-glucose. CTP + D-Glucose 1-phosphate <=> Diphosphate + CDP-glucose (R00956, EC 2.7.7.33). Catalysed by glucose-1-phosphate cytidylyltransferase: BJP62_01805.
  D-Glucose 6-phosphate <=> D-Fructose 6-phosphate (R00771, EC 5.3.1.9). Catalysed by glucose-6-phosphate isomerase: BJP62_16285.
  6-Phospho-beta-D-glucosyl-(1,4)-D-glucose => D-Glucose 6-phosphate + D-Glucose. 6-Phospho-beta-D-glucosyl-(1,4)-D-glucose + H2O <=> D-Glucose + D-Glucose 6-phosphate (R00839, EC 3.2.1.86). Catalysed by 6-phospho-beta-glucosidase: BJP62_09635.
  Maltose => D-Glucose. Maltose + H2O <=> 2 D-Glucose (R00028, EC 3.2.1.20). Catalysed by alpha-glucosidase: BJP62_10860.
  Sucrose => D-Glucose + D-Fructose. Sucrose + H2O <=> D-Fructose + D-Glucose (R00801, EC 3.2.1.20). Catalysed by alpha-glucosidase: BJP62_10860.
  D-Fructose => D-Fructose 6-phosphate. ATP + D-Fructose <=> ADP + D-Fructose 6-phosphate (R00760, EC 2.7.1.4). Catalysed by fructokinase: BJP62_10720.
  UDP-glucose => Cellulose. UDP-glucose + Cellulose <=> UDP + Cellulose (R02889, EC 2.4.1.12). Catalysed by cellulose synthase (UDP-forming): BJP62_10805.
